PWY-8440 in an organism or community that the file does not name
Subsystem of output (mishakula-group/BioEMMA_article), a genome-scale metabolic model of an organism or community that the file does not name. It holds 17 reactions and 12 genes.

- Phosphate + Adenosine ⇌ Adenine + Ribose 1-phosphate in the cytosol. Adenosine:phosphate alpha-D-ribosyltransferase (EC 2.4.2.1), encoded by BJKHBEAE_00655 or BJKHBEAE_01301 or BJKHBEAE_02291.
- Phosphate + Deoxyadenosine ⇌ Adenine + deoxyribose-1-phosphate in the cytosol. Deoxyadenosine:orthophosphate ribosyltransferase (EC 2.4.2.1), encoded by BJKHBEAE_00655 or BJKHBEAE_01301 or BJKHBEAE_02291.
- Phosphate + Deoxyguanosine ⇌ Guanine + deoxyribose-1-phosphate in the cytosol. Deoxyguanosine:orthophosphate ribosyltransferase (EC 2.4.2.2, 2.4.2.4), encoded by BJKHBEAE_00655 or BJKHBEAE_01301 or BJKHBEAE_02289 or BJKHBEAE_02291.
- Phosphate + Guanosine ⇌ Ribose 1-phosphate + Guanine in the cytosol. guanosine:phosphate alpha-D-ribosyltransferase (EC 2.4.2.1), encoded by BJKHBEAE_00655 or BJKHBEAE_01301 or BJKHBEAE_02291.
- Phosphate + Inosine ⇌ Ribose 1-phosphate + HYXN in the cytosol. inosine:phosphate alpha-D-ribosyltransferase (EC 2.4.2.1), encoded by BJKHBEAE_00655 or BJKHBEAE_01301 or BJKHBEAE_02291.
- Phosphate + Deoxyinosine ⇌ HYXN + deoxyribose-1-phosphate in the cytosol. Deoxyinosine:orthophosphate ribosyltransferase (EC 2.4.2.2, 2.4.2.4), encoded by BJKHBEAE_00655 or BJKHBEAE_01301 or BJKHBEAE_02289 or BJKHBEAE_02291.
- Phosphate + Deoxyuridine ⇌ Uracil + deoxyribose-1-phosphate in the cytosol. deoxyuridine:orthophosphate 2-deoxy-D-ribosyltransferase (EC 2.4.2.2, 2.4.2.4), encoded by BJKHBEAE_00655 or BJKHBEAE_01301 or BJKHBEAE_02289 or BJKHBEAE_02291.
- Phosphate + Nebularine ⇌ Ribose 1-phosphate + Purine in the cytosol. purine-nucleoside:phosphate ribosyltransferase (EC 2.4.2.1), encoded by BJKHBEAE_00655 or BJKHBEAE_01301 or BJKHBEAE_02291.
- NAD + 1,2-Ethanediol ⇌ H+ + NADH + Glycolaldehyde in the cytosol. 1,2-Ethanediol:NAD+ oxidoreductase (EC 1.1.1.77), encoded by BJKHBEAE_00851 or BJKHBEAE_01254 or BJKHBEAE_01515 or BJKHBEAE_02963.
- NAD + 1,2-Propanediol ⇌ H+ + NADH + L-Lactaldehyde in the cytosol. Propane-1,2-diol:NAD+ oxidoreductase (EC 1.1.1.77), encoded by BJKHBEAE_00851 or BJKHBEAE_01254 or BJKHBEAE_01515 or BJKHBEAE_02963.
- L-Fuculose1-phosphate ⇌ Glycerone-phosphate + L-Lactaldehyde in the cytosol. L-Fuculose-1-phosphate lactaldehyde-lyase (EC 4.1.2.17), encoded by BJKHBEAE_00789 or BJKHBEAE_00852 or BJKHBEAE_00853.
- NAD + (2S)-propane-1,2-diol ⇌ H+ + NADH + L-Lactaldehyde in the cytosol. (S)-Propane-1,2-diol:NAD+ oxidoreductase (EC 1.1.1.77), encoded by BJKHBEAE_00851 or BJKHBEAE_01254 or BJKHBEAE_01515 or BJKHBEAE_02963.
- Phosphate + N-Ribosylnicotinamide → H+ + Ribose 1-phosphate + Nicotinamide in the cytosol. N-Ribosylnicotinamide:orthophosphate ribosyltransferase (EC 2.4.2.1), encoded by BJKHBEAE_00655 or BJKHBEAE_01301 or BJKHBEAE_02291.
- Phosphate + Nicotinate D-ribonucleoside → H+ + Ribose 1-phosphate + Niacin in the cytosol. Nicotinate D-ribonucleoside:orthophosphate ribosyltransferase (EC 2.4.2.1), encoded by BJKHBEAE_00655 or BJKHBEAE_01301 or BJKHBEAE_02291.
- Phosphate + Xanthosine → Ribose 1-phosphate + XAN in the cytosol. Xanthosine:orthophosphate ribosyltransferase (EC 2.4.2.1), encoded by BJKHBEAE_00655 or BJKHBEAE_01301 or BJKHBEAE_02291.
- NAD + (R)-1,2-Propanediol ⇌ H+ + NADH + D-Lactaldehyde in the cytosol. (R)-Propane-1,2-diol:NAD+ oxidoreductase (EC 1.1.1.77), encoded by BJKHBEAE_00851 or BJKHBEAE_01254 or BJKHBEAE_01515 or BJKHBEAE_02963.
- Ribose 1,5-bisphosphate ⇌ 2 H+ + D-Ribulose 1,5-bisphosphate in the cytosol. ribose 1,5-bisphosphate isomerase (EC 5.3.1.29), encoded by BJKHBEAE_04091.

Genes: BJKHBEAE_00655, BJKHBEAE_01301, BJKHBEAE_02291, BJKHBEAE_00851, BJKHBEAE_01254, BJKHBEAE_01515, BJKHBEAE_02963, BJKHBEAE_02289, BJKHBEAE_00789, BJKHBEAE_00852, BJKHBEAE_00853, BJKHBEAE_04091